Tyrosine metabolism in Terrisporobacter nov ERR2221319
Subsystem of AGORA2 Terrisporobacter nov ERR2221319, a genome-scale metabolic model of Terrisporobacter nov ERR2221319, version 2.01. It holds 4 reactions and 12 genes.

- 5-Carboxy-2-oxohept-3-enedioate + H+ => 2-Hydroxyhepta-2-4-dienedioate + CO2 in the cytosol. 5 carboxy 2 oxohept 3 enedioate decarboxylation (EC 4.1.1.68), encoded by ERR2221319.contigs.RAST.CDS.2524. MetaNetX MNXR85217.
- NAD+ + Prephenate => 3-(4-hydroxyphenyl)pyruvate + CO2 + NADH in the cytosol. prephenate dehydrogenase (EC 1.3.1.12), encoded by ERR2221319.contigs.RAST.CDS.1282. MetaNetX MNXR4402.
- 2-Oxoglutarate + L-tyrosine <=> 3-(4-hydroxyphenyl)pyruvate + L-glutamate in the cytosol. Tyrosine Transaminase (EC 2.6.1.1, 2.6.1.5, 2.6.1.57, 2.6.1.9), encoded by (ERR2221319.contigs.RAST.CDS.2616 or ERR2221319.contigs.RAST.CDS.4 or ERR2221319.contigs.RAST.CDS.1985 or ERR2221319.contigs.RAST.CDS.1936 or ERR2221319.contigs.RAST.CDS.1929 or ERR2221319.contigs.RAST.CDS.891 or ERR2221319.contigs.RAST.CDS.1930 or ERR2221319.contigs.RAST.CDS.2987) or ERR2221319.contigs.RAST.CDS.2987 or (unknown gene and (ERR2221319.contigs.RAST.CDS.1970 or ERR2221319.contigs.RAST.CDS.3646)). KEGG R00734; MetaNetX MNXR105000.
- NADP+ + Prephenate => 3-(4-hydroxyphenyl)pyruvate + CO2 + NADPH in the cytosol. PrephenateNADP+ oxidoreductase(decarboxylating) (EC 1.3.1.13), encoded by ERR2221319.contigs.RAST.CDS.1282. MetaNetX MNXR4403.

Genes: ERR2221319.contigs.RAST.CDS.2524, ERR2221319.contigs.RAST.CDS.1282, ERR2221319.contigs.RAST.CDS.2616, ERR2221319.contigs.RAST.CDS.4, ERR2221319.contigs.RAST.CDS.1985, ERR2221319.contigs.RAST.CDS.1936, ERR2221319.contigs.RAST.CDS.1929, ERR2221319.contigs.RAST.CDS.891, ERR2221319.contigs.RAST.CDS.1930, ERR2221319.contigs.RAST.CDS.2987, ERR2221319.contigs.RAST.CDS.1970, ERR2221319.contigs.RAST.CDS.3646